One subsystem of sma_target_model_sco_complete (kaist-sbml/gem), a genome-scale metabolic model of an organism or community that the file does not name: 18 reactions and 25 genes.

1. Alanyl-tRNA synthetase, EC 6.1.1.7
   L-Alanine + tRNA(Ala) + ATP => AMP + Diphosphate + L-Alanyl-tRNA(Ala)  (cytoplasm)
   Genes: SAP1_RS35300

2. Arginyl-tRNA synthetase, EC 6.1.1.19
   tRNA(Arg) + ATP + L-Arginine => AMP + L-Arginyl-tRNA(Arg) + Diphosphate  (cytoplasm)
   Genes: SAP1_RS24600

3. Aspartyl-tRNA synthetase, EC 6.1.1.12, 6.1.1.23
   tRNA(Asp) + L-Aspartate + ATP => AMP + L-Aspartyl-tRNA(Asp) + Diphosphate  (cytoplasm)
   Genes: SAP1_RS22790

4. Cysteinyl-tRNA synthetase, EC 6.1.1.15, 6.1.1.16
   tRNA(Cys) + L-Cysteine + ATP => AMP + L-Cysteinyl-tRNA(Cys) + Diphosphate  (cytoplasm)
   Genes: SAP1_RS20555 or SAP1_RS34245

5. Glycyl-tRNA synthetase, EC 6.1.1.14
   ATP + Glycine + tRNA(Gly) => AMP + Diphosphate + Glycyl-tRNA(Gly)  (cytoplasm)
   Genes: SAP1_RS29155

6. Histidyl-tRNA synthetase, EC 6.1.1.21
   tRNA(His) + ATP + L-Histidine => AMP + Diphosphate + L-Histidyl-tRNA(His)  (cytoplasm)
   Genes: SAP1_RS35270

7. Isoleucyl-tRNA synthetase, EC 6.1.1.5
   ATP + L-Isoleucine + tRNA(Ile) => AMP + L-Isoleucyl-tRNA(Ile) + Diphosphate  (cytoplasm)
   Genes: SAP1_RS31640

8. Leucyl-tRNA synthetase, EC 6.1.1.4
   tRNA(Leu) + ATP + L-Leucine => L-Leucyl-tRNA(Leu) + AMP + Diphosphate  (cytoplasm)
   Genes: SAP1_RS28405

9. Lysyl-tRNA synthetase, EC 6.1.1.6
   ATP + L-Lysine + tRNA(Lys) => AMP + L-Lysine-tRNA (Lys) + Diphosphate  (cytoplasm)
   Genes: SAP1_RS24605 or SAP1_RS31135 or SAP1_RS37570 or SAP1_RS24210

10. Methionyl-tRNA synthetase, EC 6.1.1.10
   ATP + tRNA(Met) + L-Methionine => AMP + L-Methionyl-tRNA (Met) + Diphosphate  (cytoplasm)
   Genes: SAP1_RS22835

11. Methionyl-tRNA formyltransferase, EC 2.1.2.9
   10-Formyltetrahydrofolate + L-Methionyl-tRNA (Met) => H+ + 5,6,7,8-Tetrahydrofolate + N-Formylmethionyl-tRNA  (cytoplasm)
   Genes: SAP1_RS35440

12. Phenylalanyl-tRNA synthetase, EC 6.1.1.20
   tRNA(Phe) + L-Phenylalanine + ATP => AMP + Diphosphate + L-Phenylalanyl-tRNA(Phe)  (cytoplasm)
   Genes: SAP1_RS34725 and SAP1_RS34720

13. Prolyl-tRNA synthetase, EC 6.1.1.15
   L-Proline + ATP + tRNA(Pro) => AMP + L-Prolyl-tRNA(Pro) + Diphosphate  (cytoplasm)
   Genes: SAP1_RS13385

14. Seryl-tRNA synthetase, EC 6.1.1.11
   L-Serine + ATP + tRNA(Ser) => AMP + L-Seryl-tRNA(Ser) + Diphosphate  (cytoplasm)
   Genes: SAP1_RS22020 or SAP1_RS12035

15. Threonyl-tRNA synthetase, EC 6.1.1.3
   L-Threonine + tRNA(Thr) + ATP => AMP + L-Threonyl-tRNA(Thr) + Diphosphate  (cytoplasm)
   Genes: SAP1_RS35155

16. Tryptophanyl-tRNA synthetase, EC 6.1.1.2
   ATP + L-Tryptophan + tRNA(Trp) => AMP + L-Tryptophanyl-tRNA(Trp) + Diphosphate  (cytoplasm)
   Genes: SAP1_RS17740 or SAP1_RS24470

17. tyrosyl-tRNA synthetase, EC 6.1.1.1
   L-Tyrosine + ATP + tRNA(Tyr) => L-Tyrosyl-tRNA(Tyr) + AMP + Diphosphate  (cytoplasm)
   Genes: SAP1_RS33295

18. Valyl-tRNA synthetase, EC 6.1.1.9
   L-Valine + ATP + tRNA(Val) => AMP + L-Valyl-tRNA(Val) + Diphosphate  (cytoplasm)
   Genes: SAP1_RS28205 or SAP1_RS31640

Subsystem: tRNA Charging